SRR9220600.asm1 (Gibbons-Lab/2021_microbiome_course_data): Pyrimidine metabolism
Organism: an organism or community that the file does not name
9 reactions and 7 genes.
The model file names no subsystems; reactions are grouped by the subsystem or pathway that their identifiers have in BiGG, VMH, KEGG or MetaCyc, so a group may be only a fragment of its pathway.

reaction | equation | compartment | EC | gene rule | PMID
DCTP deaminase | CTP + H2O + H+ => Ammonium + UTP | cytosol | 3.5.4.13 | k141_68_290 | -
RNTR4_2 | Reduced FMN + UTP => DUTP + FMN C17H19N4O9P + H2O | cytosol | - | k141_85_30 | -
Dihydropyrimidinase | 5,6-dihydrouracil + H2O => N-Carbamoyl-beta-alanine + H+ | cytosol | 3.5.2.2 | k141_35_111 | -
Beta-ureidopropionase | N-Carbamoyl-beta-alanine + H2O + 2 H+ => Beta-Alanine + CO2 + Ammonium | cytosol | 3.5.1.6 | - | -
Pyrimidine-nucleoside phosphorylase (cytosine) | Cytosine + Alpha-D-Ribose 1-phosphate <=> Cytidine + Phosphate | cytosol | 2.4.2.2 | k141_39_61 | -
ITP:cytidine 5'-phosphotransferase | Cytidine + ITP => CMP + H+ + IDP | cytosol | 2.7.1.48 | k141_68_291 | -
Pyruvate kinase(5) | H+ + IDP + Phosphoenolpyruvate => ITP + Pyruvate | cytosol | 2.7.1.40 | k141_59_113 or k141_68_63 | -
Uridine kinase (ITP:Uridine) | ITP + Uridine => H+ + IDP + UMP | cytosol | 2.7.1.48 | k141_68_291 | -
RNTR3_2 | CTP + Reduced FMN => DCTP + FMN C17H19N4O9P + H2O | cytosol | - | k141_85_30 | -

Genes: k141_68_290, k141_35_111, k141_68_291, k141_59_113, k141_68_63, k141_39_61, k141_85_30